rhtoGEM (SysBioChalmers/workshops): Glycolysis
Organism: Rhodotorula toruloides
71 reactions and 56 genes.

reaction | equation | compartment | EC | gene rule | PMID
3-methyl-2-oxobutanoate decarboxylase | 3-methyl-2-oxobutanoate + H+ -> CO2 + isobutyraldehyde | cytoplasm | 4.1.1.-, 4.1.1.1, 4.1.1.43, 4.1.1.74 | RHTO_00098 | -
aldehyde dehydrogenase (isobutyl alcohol, NAD) | H+ + isobutyraldehyde + NADH -> isobutanol + NAD | cytoplasm | 1.1.1.-, 1.1.1.1, 1.1.1.284 | RHTO_03062 or RHTO_03098 or RHTO_03559 | -
aldehyde dehydrogenase (isobutyl alcohol, NADP) | H+ + isobutyraldehyde + NADPH -> isobutanol + NADP(+) | cytoplasm | 1.1.1.2 | RHTO_01922 or RHTO_01930 or RHTO_07249 or RHTO_07889 | -
aldehyde dehydrogenase (acetaldehyde, NADP) | acetaldehyde + H2O + NADP(+) -> acetate + 2 H+ + NADPH | cytoplasm | 1.2.1.4 | RHTO_04310 or RHTO_04425 or RHTO_05838 | -
acetyl-CoA synthetase | acetate + ATP + CoA -> acetyl-CoA + AMP + diphosphate | cytoplasm | 6.2.1.1 | RHTO_08027 | -
aldehyde dehydrogenase (indole-3-acetaldehyde, NADP) | H2O + indol-3-ylacetaldehyde + NADP(+) -> 2 H+ + indole-3-acetate + NADPH | cytoplasm | 1.2.1.4 | RHTO_04310 or RHTO_04425 or RHTO_05838 | -
3-methyl-2-oxopentanoate decarboxylase | (S)-3-methyl-2-oxopentanoate + H+ -> 2-methylbutanal + CO2 | cytoplasm | 4.1.1.-, 4.1.1.1, 4.1.1.43, 4.1.1.74 | RHTO_00098 | -
aldehyde dehydrogenase (2-methylbutanol, NAD) | 2-methylbutanal + H+ + NADH -> 2-methylbutanol + NAD | cytoplasm | 1.1.1.-, 1.1.1.1, 1.1.1.284 | RHTO_03062 or RHTO_03098 or RHTO_03559 | -
aldehyde dehydrogenase (2-methylbutanol, NADP) | 2-methylbutanal + H+ + NADPH -> 2-methylbutanol + NADP(+) | cytoplasm | 1.1.1.-, 1.1.1.2 | RHTO_00641 or RHTO_01922 or RHTO_01930 or RHTO_03963 or RHTO_06555 or RHTO_07249 or RHTO_07889 | -
4-methyl-2-oxopentanoate decarboxylase | 4-methyl-2-oxopentanoate + H+ -> 3-methylbutanal + CO2 | cytoplasm | 4.1.1.- | RHTO_00098 | -
aldehyde dehydrogenase (isoamyl alcohol, NAD) | 3-methylbutanal + H+ + NADH -> isoamylol + NAD | cytoplasm | 1.1.1.-, 1.1.1.1, 1.1.1.284 | RHTO_03062 or RHTO_03098 or RHTO_03559 | -
aldehyde dehydrogenase (isoamyl alcohol, NADP) | 3-methylbutanal + H+ + NADPH -> isoamylol + NADP(+) | cytoplasm | 1.1.1.2 | RHTO_01922 or RHTO_01930 or RHTO_07249 or RHTO_07889 | -
acetyl-CoA synthetase nuclear | acetate + ATP + CoA -> acetyl-CoA + AMP + diphosphate | nucleus | 6.2.1.1 | RHTO_08027 | -
mitochondrial alcohol dehydrogenase | acetaldehyde + H+ + NADH -> ethanol + NAD | mitochondrion | 1.1.1.1 | RHTO_03062 or RHTO_03098 or RHTO_04708 | -
aldehyde dehydrogenase (2-methylbutanol, NAD) | 2-methylbutanal + H+ + NADH -> 2-methylbutanol + NAD | mitochondrion | 1.1.1.1 | RHTO_03062 or RHTO_03098 or RHTO_04708 | -
aldehyde dehydrogenase (2-phenylethanol, NAD) | H+ + NADH + phenylacetaldehyde -> 2-phenylethanol + NAD | cytoplasm | 1.1.1.-, 1.1.1.1, 1.1.1.284 | RHTO_03062 or RHTO_03098 or RHTO_03559 | -
aldehyde dehydrogenase (2-phenylethanol, NAD) | H+ + NADH + phenylacetaldehyde -> 2-phenylethanol + NAD | mitochondrion | 1.1.1.1 | RHTO_03062 or RHTO_03098 or RHTO_04708 | -
aldehyde dehydrogenase (2-phenylethanol, NADP) | H+ + NADPH + phenylacetaldehyde -> 2-phenylethanol + NADP(+) | cytoplasm | 1.1.1.2 | RHTO_01922 or RHTO_01930 or RHTO_07249 or RHTO_07889 | -
aldehyde dehydrogenase (3-aminopropanal, NAD) | 3-aminopropanal + H2O + NAD -> beta-alanine + 2 H+ + NADH | cytoplasm | 1.2.1.3 | RHTO0S_21e01882g or RHTO_04310 or RHTO_04425 or RHTO_05680 or RHTO_05838 | -
aldehyde dehydrogenase (acetylaldehyde, NAD) | acetaldehyde + H2O + NAD -> acetate + 2 H+ + NADH | mitochondrion | 1.2.1.5 | RHTO_02062 or RHTO_04310 or RHTO_04425 or RHTO_05838 | -
acetyl-CoA synthetase | acetate + ATP + CoA -> acetyl-CoA + AMP + diphosphate | mitochondrion | 6.2.1.1 | RHTO_08027 | -
aldehyde dehydrogenase (acetylaldehyde, NADP) | acetaldehyde + H2O + NADP(+) -> acetate + 2 H+ + NADPH | mitochondrion | 1.2.1.5 | RHTO_02062 or RHTO_04310 or RHTO_04425 or RHTO_05838 | -
aldehyde dehydrogenase (indole-3-acetaldehyde, NAD) | H2O + indol-3-ylacetaldehyde + NAD -> 2 H+ + indole-3-acetate + NADH | mitochondrion | 1.2.1.5 | RHTO_02062 or RHTO_04310 or RHTO_04425 or RHTO_05838 | -
aldehyde dehydrogenase (indole-3-acetaldehyde, NADP) | H2O + indol-3-ylacetaldehyde + NADP(+) -> 2 H+ + indole-3-acetate + NADPH | mitochondrion | 1.2.1.5 | RHTO_02062 or RHTO_04310 or RHTO_04425 or RHTO_05838 | -
aldehyde dehydrogenase (isoamyl alcohol, NAD) | 3-methylbutanal + H+ + NADH -> isoamylol + NAD | mitochondrion | 1.1.1.1 | RHTO_03062 or RHTO_03098 or RHTO_04708 | -
aldehyde dehydrogenase (isobutyl alcohol, NAD) | H+ + isobutyraldehyde + NADH -> isobutanol + NAD | mitochondrion | 1.1.1.1 | RHTO_03062 or RHTO_03098 or RHTO_04708 | -
aldehyde dehydrogenase (phenylacetaldehyde, NAD) | H2O + NAD + phenylacetaldehyde -> 2 H+ + NADH + phenylacetic acid | cytoplasm | 1.2.1.3 | RHTO_04310 or RHTO_04425 or RHTO_05838 | -
aldehyde dehydrogenase (tryptophol, NAD) | H+ + indol-3-ylacetaldehyde + NADH -> NAD + tryptophol | mitochondrion | 1.1.1.1 | RHTO_03062 or RHTO_03098 or RHTO_04708 | -
Aminobutyraldehyde dehydrogenase | 4-aminobutanal + H2O + NAD -> gamma-aminobutyrate + 2 H+ + NADH | mitochondrion | 1.2.1.5 | RHTO_02062 or RHTO_04310 or RHTO_04425 or RHTO_05838 | -
D-fructose 1-phosphate D-glyceraldehyde-3-phosphate-lyase | D-fructose 1-phosphate <-> D-glyceraldehyde + dihydroxyacetone phosphate | cytoplasm | 4.1.2.13 | RHTO_03043 | -
fructose-bisphosphate aldolase | D-fructose 1,6-bisphosphate <-> dihydroxyacetone phosphate + glyceraldehyde 3-phosphate | cytoplasm | 4.1.2.13 | RHTO_03043 | -
sedoheptulose 1,7-bisphosphate D-glyceraldehyde-3-phosphate-lyase | sedoheptulose 1,7-bisphosphate <-> D-erythrose 4-phosphate + dihydroxyacetone phosphate | cytoplasm | 4.1.2.13 | RHTO_03043 | -
triose-phosphate isomerase | dihydroxyacetone phosphate <-> glyceraldehyde 3-phosphate | cytoplasm | 5.3.1.1 | RHTO_01329 | -
glyceraldehyde-3-phosphate dehydrogenase | glyceraldehyde 3-phosphate + NAD + phosphate <-> 1,3-bisphospho-D-glycerate + H+ + NADH | cytoplasm | 1.2.1.12 | RHTO0S_19e00408g or RHTO_01292 or RHTO_03746 | -
diphosphoglyceromutase | 1,3-bisphospho-D-glycerate <-> 2,3-bisphospho-D-glyceric acid + H+ | cytoplasm | 5.4.2.11 | RHTO_04793 or RHTO_07773 | -
phosphoglycerate kinase | 1,3-bisphospho-D-glycerate + ADP <-> 3-phosphonato-D-glycerate(3-) + ATP | cytoplasm | 2.7.2.3 | RHTO0S_30e00254g or RHTO_00033 | -
phosphoglycerate mutase | 3-phosphonato-D-glycerate(3-) <-> 2-phospho-D-glyceric acid | cytoplasm | 5.4.2.11 | RHTO_04793 or RHTO_07535 or RHTO_07773 | -
enolase | 2-phospho-D-glyceric acid <-> H2O + phosphoenolpyruvate | cytoplasm | 4.2.1.11 | RHTO_00323 | -
pyruvate kinase | ADP + H+ + phosphoenolpyruvate -> ATP + pyruvate | cytoplasm | 2.7.1.40 | RHTO_01610 | -
pyruvate decarboxylase | H+ + pyruvate -> acetaldehyde + CO2 | cytoplasm | 4.1.1.-, 4.1.1.1, 4.1.1.43, 4.1.1.74 | RHTO_00098 | -
acetaldehyde condensation | 2 acetaldehyde -> (R)-acetoin | cytoplasm | 4.1.1.-, 4.1.1.1, 4.1.1.43, 4.1.1.74 | RHTO_00098 | -
pyruvate decarboxylase (acetoin-forming) | acetaldehyde + H+ + pyruvate -> (R)-acetoin + CO2 | cytoplasm | 4.1.1.-, 4.1.1.1, 4.1.1.43, 4.1.1.74 | RHTO_00098 | -
alcohol dehydrogenase, (acetaldehyde to ethanol) | acetaldehyde + H+ + NADH -> ethanol + NAD | cytoplasm | 1.1.1.1 | RHTO_03062 or RHTO_03098 | -
alcohol dehydrogenase (ethanol to acetaldehyde) | ethanol + NAD -> acetaldehyde + H+ + NADH | cytoplasm | 1.1.1.1 | RHTO_00513 or RHTO_00517 or RHTO_03062 or RHTO_03098 | -
acetaldehyde dehydrogenase | acetaldehyde + H2O + NAD -> acetate + H+ + NADH | cytoplasm | 1.2.1.3 | RHTO0S_21e01882g or RHTO_02062 or RHTO_04310 or RHTO_04425 or RHTO_05680 or RHTO_05838 | -
formaldehyde dehydrogenase | formaldehyde + glutathione + NAD -> H+ + NADH + S-formylglutathione | cytoplasm | 1.1.1.-, 1.1.1.1, 1.1.1.284 | RHTO_03559 | -
glycine cleavage system | L-glycine + NAD + THF -> 5,10-methylenetetrahydrofolate + ammonium + CO2 + NADH | mitochondrion | 1.4.4.2, 1.8.1.4, 2.1.2.10 | RHTO_02808 and RHTO_01709 and RHTO_07893 and RHTO_06925 | -
hexokinase (D-fructose:ATP) | ATP + D-fructose -> ADP + D-fructose 6-phosphate + H+ | cytoplasm | 2.7.1.1 | RHTO_06072 or RHTO_06870 | -
glucose-6-phosphate isomerase | D-glucose 6-phosphate <-> D-fructose 6-phosphate | cytoplasm | 5.3.1.9 | RHTO_04058 | -
phosphofructokinase | ATP + D-fructose 6-phosphate -> ADP + D-fructose 1,6-bisphosphate + H+ | cytoplasm | 2.7.1.11 | RHTO_00494 | -
fructose-bisphosphatase | D-fructose 1,6-bisphosphate + H2O -> D-fructose 6-phosphate + phosphate | cytoplasm | 3.1.3.11 | RHTO_03046 | -
hexokinase (D-glucose:ATP) | ATP + D-glucose -> ADP + D-glucose 6-phosphate + H+ | cytoplasm | 2.7.1.1, 2.7.1.2 | RHTO_06072 or RHTO_06870 | -
phosphoglucomutase | D-glucose 6-phosphate <-> D-glucose 1-phosphate | cytoplasm | 5.4.2.2 | RHTO_07820 | -
hexokinase (D-mannose:ATP) | ATP + D-mannose -> ADP + D-mannose 6-phosphate + H+ | cytoplasm | 2.7.1.1 | RHTO_06072 or RHTO_06870 | -
indole-3-pyruvate decarboxylase | H+ + indole-3-pyruvate -> CO2 + indol-3-ylacetaldehyde | cytoplasm | 4.1.1.-, 4.1.1.1, 4.1.1.43, 4.1.1.74 | RHTO_00098 | -
aldehyde dehydrogenase (tryptophol, NAD) | H+ + indol-3-ylacetaldehyde + NADH -> NAD + tryptophol | cytoplasm | 1.1.1.-, 1.1.1.1, 1.1.1.284 | RHTO_03062 or RHTO_03098 or RHTO_03559 | -
phosphoenolpyruvate carboxykinase | ATP + oxaloacetate -> ADP + CO2 + phosphoenolpyruvate | cytoplasm | 4.1.1.49 | RHTO_07480 | -
phosphopentomutase | alpha-D-ribose 1-phosphate(2-) <-> ribose-5-phosphate | cytoplasm | 5.4.2.2, 5.4.2.7 | RHTO_01766 or RHTO_07820 | -
pyruvate dehydrogenase | CoA + NAD + pyruvate -> acetyl-CoA + CO2 + NADH | mitochondrion | 1.2.4.1, 1.8.1.4, 2.3.1.12 | (RHTO_07250 and RHTO_01852 and RHTO_07893 and RHTO_01754 and RHTO_03543) or RHTO_03059 | -
tetrahydrofolate aminomethyltransferase | 5,10-methenyl-THF + H2O -> 5-formyltetrahydrofolic acid + H+ | mitochondrion | 1.4.4.2, 1.8.1.4, 2.1.2.10 | RHTO_02808 and RHTO_01709 and RHTO_07893 and RHTO_06925 | -
UDPglucose 4-epimerase | UDP-D-glucose <-> UDP-D-galactose | cytoplasm | 5.1.3.2, 5.1.3.3 | RHTO_00391 or RHTO_03041 | -
glycine-cleavage complex (lipoamide) | H+ + L-glycine + lipoamide -> CO2 + S(8)-aminomethyldihydrolipoamide | mitochondrion | 1.4.4.2, 1.8.1.4, 2.1.2.10 | RHTO_02808 and RHTO_01709 and RHTO_07893 and RHTO_06925 | -
glycine-cleavage system (lipoamide) | S(8)-aminomethyldihydrolipoamide + THF -> 5,10-methylenetetrahydrofolate + ammonium + dihydrolipoamide | mitochondrion | 1.4.4.2, 1.8.1.4, 2.1.2.10 | RHTO_02808 and RHTO_01709 and RHTO_07893 and RHTO_06925 | -
glycine-cleavage complex (lipoamide) | dihydrolipoamide + NAD -> H+ + lipoamide + NADH | mitochondrion | 1.2.4.2, 1.4.4.2, 1.8.1.4, 2.1.2.10, 2.3.1.61 | (RHTO_02312 and RHTO_07893 and RHTO_04225) or (RHTO_02312 and RHTO_07893 and RHTO_07860) or (RHTO_02808 and RHTO_01709 and RHTO_07893 and RHTO_06925) or RHTO_07860 | -
oxoglutarate dehydrogenase (lipoamide) | 2-oxoglutarate + H+ + lipoamide -> CO2 + S(8)-succinyldihydrolipoamide | mitochondrion | 1.2.4.2, 1.8.1.4, 2.3.1.61 | (RHTO_02312 and RHTO_07893 and RHTO_04225) or (RHTO_02312 and RHTO_07893 and RHTO_07860) | -
oxoglutarate dehydrogenase (dihydrolipoamide S-succinyltransferase) | CoA + S(8)-succinyldihydrolipoamide -> dihydrolipoamide + succinyl-CoA | mitochondrion | 1.2.4.2, 1.8.1.4, 2.3.1.61 | (RHTO_02312 and RHTO_07893 and RHTO_04225) or (RHTO_02312 and RHTO_07893 and RHTO_07860) | -
glycine-cleavage complex (lipoylprotein) | H+ + L-glycine + lipoylprotein -> CO2 + S(8)-aminomethyldihydrolipoylprotein | mitochondrion | 1.4.4.2, 1.8.1.4, 2.1.2.10 | RHTO_02808 and RHTO_01709 and RHTO_07893 and RHTO_06925 | -
glycine-cleavage complex (lipoylprotein) | S(8)-aminomethyldihydrolipoylprotein + THF -> 5,10-methylenetetrahydrofolate + ammonium + dihydrolipoylprotein | mitochondrion | 1.4.4.2, 1.8.1.4, 2.1.2.10 | RHTO_02808 and RHTO_01709 and RHTO_07893 and RHTO_06925 | -
glycine-cleavage complex (lipoylprotein) | dihydrolipoylprotein + NAD -> H+ + lipoylprotein + NADH | mitochondrion | 1.4.4.2, 1.8.1.4, 2.1.2.10 | RHTO_02808 and RHTO_01709 and RHTO_07893 and RHTO_06925 | -
phosphofructokinase (s7p) | ATP + sedoheptulose 7-phosphate -> ADP + H+ + sedoheptulose 1,7-bisphosphate | cytoplasm | 2.7.1.11 | RHTO_00494 | -
sedoheptulose bisphosphatase | sedoheptulose 1,7-bisphosphate -> phosphate + sedoheptulose 7-phosphate | cytoplasm | 3.1.3.37 | RHTO_05036 | -